# Cardiolipin Biosynthesis CL(18:1(11Z)/18:1(9Z)/22:6(4Z,7Z,10Z,13Z,16Z,19Z)/22:5(4Z,7Z,10Z,13Z,16Z)) (SMP0078867, PW079883)

Organism: Bos taurus
Category: Metabolic

## Reactions and transport
1. NADH + Dihydroxyacetone phosphate + Hydrogen Ion => NAD + Glycerol 3-phosphate; catalysed by Glycerol-3-phosphate dehydrogenase [NAD(+)], cytoplasmic (GPD1)
2. Glycerol 3-phosphate + cis-Vaccenoyl-CoA => Coenzyme A + LPA(18:1(11Z)/0:0); catalysed by Dihydroxyacetone phosphate acyltransferase (GNPAT)
3. Oleoyl-CoA + LPA(18:1(11Z)/0:0) => Coenzyme A + PA(18:1(11Z)/18:1(9Z)); catalysed by 1-acyl-sn-glycerol-3-phosphate acyltransferase delta (AGPAT4)
4. Transport: PA(18:1(11Z)/18:1(9Z)) [Mitochondrial Outer Membrane] => PA(18:1(11Z)/18:1(9Z)) [Mitochondrial Inner Membrane]
5. Cytidine triphosphate + PA(18:1(11Z)/18:1(9Z)) => CDP-DG(18:1(11Z)/18:1(9Z)) + Pyrophosphate; catalysed by Phosphatidate cytidylyltransferase 2 (CDS2); EC 2.7.7.41
6. CDP-DG(18:1(11Z)/18:1(9Z)) + Glycerol 3-phosphate => Cytidine monophosphate + PGP(18:1(11Z)/18:1(9Z)); catalysed by CDP-diacylglycerol--glycerol-3-phosphate 3-phosphatidyltransferase, mitochondrial (PGS1); EC 2.7.8.5
7. PGP(18:1(11Z)/18:1(9Z)) + Water => PG(18:1(11Z)/18:1(9Z)) + Phosphate; catalysed by Protein tyrosine phosphatase, mitochondrial 1 (PTPMT1)
8. PG(18:1(11Z)/18:1(9Z)) + CDP-DG(22:6(4Z,7Z,10Z,13Z,16Z,19Z)/22:5(4Z,7Z,10Z,13Z,16Z)) => Cytidine monophosphate + CL(18:1(11Z)/18:1(9Z)/22:6(4Z,7Z,10Z,13Z,16Z,19Z)/22:5(4Z,7Z,10Z,13Z,16Z)); catalysed by CRLS1 protein (CRLS1)

## Linked pathways
Glycolysis via Dihydroxyacetone phosphate

## Proteins
Glycerol-3-phosphate dehydrogenase [NAD(+)], cytoplasmic (GPD1, Q5EA88); Phosphatidate cytidylyltransferase 2 (CDS2, A0JNC1); Dihydroxyacetone phosphate acyltransferase (GNPAT, A4IF87); CDP-diacylglycerol--glycerol-3-phosphate 3-phosphatidyltransferase, mitochondrial (PGS1, Q2KJ28); CRLS1 protein (CRLS1, A5PJS7); Protein tyrosine phosphatase, mitochondrial 1 (PTPMT1, Q2NKZ7); 1-acyl-sn-glycerol-3-phosphate acyltransferase delta (AGPAT4, Q5E9R2)

## Metabolites
CDP-DG(18:1(11Z)/18:1(9Z)); CDP-DG(22:6(4Z,7Z,10Z,13Z,16Z,19Z)/22:5(4Z,7Z,10Z,13Z,16Z)); CL(18:1(11Z)/18:1(9Z)/22:6(4Z,7Z,10Z,13Z,16Z,19Z)/22:5(4Z,7Z,10Z,13Z,16Z)); Coenzyme A; Cytidine monophosphate; Cytidine triphosphate; Dihydroxyacetone phosphate; Glycerol 3-phosphate; Hydrogen Ion; LPA(18:1(11Z)/0:0); NAD; NADH; Oleoyl-CoA; PA(18:1(11Z)/18:1(9Z)); PG(18:1(11Z)/18:1(9Z)); PGP(18:1(11Z)/18:1(9Z)); Phosphate; Pyrophosphate; Water; cis-Vaccenoyl-CoA

## Summary
Cardiolipin (CL) is an important component of the inner mitochondrial membrane where it constitutes about 20% of the total lipid composition. It is essential for the optimal function of numerous enzymes that are involved in mitochondrial energy metabolism. (Wikipedia) Cardiolipin biosynthesis occurs mainly in the mitochondria, but there also exists an alternative synthesis route for CDP-diacylglycerol that takes place in the endoplasmic reticulum. This second route may supplement this pathway. All membrane-localized enzymes are coloured dark green in the image. First, dihydroxyacetone phosphate (or glycerone phosphate) from glycolysis is used by the cytosolic enzyme glycerol-3-phosphate dehydrogenase [NAD(+)] to synthesize sn-glycerol 3-phosphate. Second, the mitochondrial outer membrane enzyme glycerol-3-phosphate acyltransferase esterifies an acyl-group to the sn-1 position of sn-glycerol 3-phosphate to form 1-acyl-sn-glycerol 3-phosphate (lysophosphatidic acid or LPA). Third, the enzyme 1-acyl-sn-glycerol-3-phosphate acyltransferase converts LPA into phosphatidic acid (PA or 1,2-diacyl-sn-glycerol 3-phosphate) by esterifying an acyl-group to the sn-2 position of the glycerol backbone. PA is then transferred to the inner mitochondrial membrane to continue cardiolipin synthesis. Fourth, magnesium-dependent phosphatidate cytidylyltransferase catalyzes the conversion of PA into CDP-diacylglycerol. Fifth, CDP-diacylglycerol--glycerol-3-phosphate 3-phosphatidyltransferase synthesizes phosphatidylglycerophosphate (PGP). Sixth, phosphatidylglycerophosphatase and protein-tyrosine phosphatase dephosphorylates PGP to form phosphatidylglycerol (PG). Last, cardiolipin synthase catalyzes the synthesis of cardiolipin by transferring a phosphatidyl group from a second CDP-diacylglycerol to PG. It requires a divalent metal cation cofactor.